One subsystem of AGORA2 Streptococcus agalactiae GB00264, a genome-scale metabolic model of Streptococcus agalactiae GB00264, version 2.01: 8 reactions and 12 genes.

1. 2-dehydro-3-deoxy-6-phosphogalactonate aldolase, EC 4.1.2.21
   2-Dehydro-3-deoxy-D-galactonate 6-phosphate ⇌ Glyceraldehyde 3-phosphate + Pyruvate  (cytosol)
   Genes: SAG0322_RS116610 or folB

2. Tagatose-bisphosphate aldolase, EC 4.1.2.40
   D-Tagatose 1,6-biphosphate ⇌ Dihydroxyacetone phosphate + Glyceraldehyde 3-phosphate  (cytosol)
   Genes: SAG0322_RS115565

3. galactose-6-phosphate isomerase, EC 5.3.1.26
   6-Phospho-D-galactose ⇌ D-Tagatose 6-phosphate  (cytosol)
   Genes: SAG0322_RS115580 or SAG0322_RS115575

4. Galactokinase, EC 2.7.1.6
   ATP + D-Galactose → ADP + D-galactopyranose 1-phosphate + H+  (cytosol)

5. Galactose-1-Phosphate Uridylyltransferase, EC 2.7.7.10, 2.7.7.64
   D-galactopyranose 1-phosphate + H+ + UTP ⇌ Diphosphate + UDP-D-galactose(2-)  (cytosol)
   Genes: WP_000978442.1 or SAG0322_RS115725 or SAG0322_RS111125

6. UDPglucose 4-Epimerase, EC 5.1.3.2
   UDPglucose ⇌ UDP-D-galactose(2-)  (cytosol)
   Genes: SAG0322_RS111130 or SAG0322_RS115540

7. UDPglucose-Hexose-1-Phosphate Uridylyltransferase, EC 2.7.7.12
   D-galactopyranose 1-phosphate + UDPglucose ⇌ D-Glucose 1-phosphate + UDP-D-galactose(2-)  (cytosol)

8. UTP-Glucose-1-Phosphate Uridylyltransferase, EC 2.7.7.9
   D-Glucose 1-phosphate + H+ + UTP ⇌ Diphosphate + UDPglucose  (cytosol)
   Genes: galU or SAG0322_RS118555

Genes: SAG0322_RS116610, folB, SAG0322_RS115580, SAG0322_RS115575, WP_000978442.1, SAG0322_RS115725, SAG0322_RS111125, galU, SAG0322_RS118555, SAG0322_RS115565, SAG0322_RS111130, SAG0322_RS115540

Subsystem: Galactose metabolism